Path2Models BMID000000141311: genome-scale metabolic model of Treponema pallidum subsp. pallidum (strain SS14)
Generated automatically from KEGG and MetaCyc with the SuBliMinaL Toolbox for the Path2Models project (PMID 24180668). The file also holds 365 placeholder transport steps without genes, one for each metabolite, which are not listed.

The model has 295 reactions, 673 metabolites and 155 genes. Metabolites by compartment: intracellular 321, extracellular 319, biomass 33.
The model assigns no subsystems; reactions are grouped by the KEGG pathway of their KEGG reaction, so a group may be only a fragment of its pathway. Arrows are two-way because the pipeline did not curate directions.

Subsystems (reactions, genes):
- Purine metabolism: 51, 37
- Pyrimidine metabolism: 51, 31
- Glycolysis / Gluconeogenesis: 25, 12
- Aminoacyl-tRNA biosynthesis: 23, 25
- Pentose phosphate pathway: 16, 12
- Carbon fixation in photosynthetic organisms: 14, 10
- Pyruvate metabolism: 13, 9
- Peptidoglycan biosynthesis: 13, 9
- Methane metabolism: 12, 9
- Amino sugar and nucleotide sugar metabolism: 12, 5
- Terpenoid backbone biosynthesis: 12, 8
- Arginine and proline metabolism: 11, 7
- Nicotinate and nicotinamide metabolism: 11, 7
- Fructose and mannose metabolism: 9, 5
- One carbon pool by folate: 9, 5
- Alanine, aspartate and glutamate metabolism: 8, 3
- Carbon fixation pathways in prokaryotes: 8, 8
- Glycerophospholipid metabolism: 7, 6
- Pantothenate and CoA biosynthesis: 7, 4
- Galactose metabolism: 6, 2
- Thiamine metabolism: 6, 5
- Vitamin B6 metabolism: 6, 1
- Citrate cycle (TCA cycle): 5, 4
- Selenocompound metabolism: 5, 3
- D-Glutamine and D-glutamate metabolism: 5, 4
- Glycine, serine and threonine metabolism: 4, 2
- Starch and sucrose metabolism: 4, 2
- Nitrogen metabolism: 4, 1
- Glyoxylate and dicarboxylate metabolism: 4, 3
- Cyanoamino acid metabolism: 3, 2
- Cysteine and methionine metabolism: 3, 2
- Taurine and hypotaurine metabolism: 3, 3
- Riboflavin metabolism: 3, 1
- Folate biosynthesis: 3, 1
- Porphyrin and chlorophyll metabolism: 3, 2
- Glutathione metabolism: 2, 2
- Lysine biosynthesis: 2, 2
- D-Alanine metabolism: 2, 2
- Propanoate metabolism: 2, 2
- Biotin metabolism: 2, 1
- Inositol phosphate metabolism: 1, 1
- Pentose and glucuronate interconversions: 1, 1
- Glycerolipid metabolism: 1, 1
- Fatty acid elongation: 1, 1
- Biosynthesis of unsaturated fatty acids: 1, 1
- Fatty acid biosynthesis: 1, 1
- Fatty acid degradation: 1, 1
- Zeatin biosynthesis: 1, 1
- Streptomycin biosynthesis: 1, 1
- Butirosin and neomycin biosynthesis: 1, 1
- Biosynthesis of ansamycins: 1, 1
- Butanoate metabolism: 1, 1
- Reactions with no subsystem: 1, 0

Biomass reaction BIOMASS_REACTION: glycine + L-tyrosine zwitterion + L-aspartate(1-) + L-lysinium(1+) + L-threonine zwitterion + L-isoleucine zwitterion + L-leucine zwitterion + L-valine zwitterion + L-argininium(1+) + L-asparagine zwitterion + glutamate(1-) + L-glutamine zwitterion + L-proline + L-histidine zwitterion + L-alanine zwitterion + L-serine + L-cysteine zwitterion + L-methionine zwitterion + L-phenylalanine + L-tryptophan zwitterion + AMP + GMP(3-) + CMP + UMP(2-) + dAMP + dGMP(2-) + dCMP(2-) + dTMP + glycogen + ATP => ADP + phosphate + biomass